One subsystem of KBase model GCF_000347595.1, a genome-scale metabolic model of Bibersteinia trehalosi USDA-ARS-USMARC-192: 3 reactions and 4 genes.
The model file names no subsystems; reactions are grouped by the subsystem or pathway that their identifiers have in BiGG, VMH, KEGG or MetaCyc, so a group may be only a fragment of its pathway.

1. ATP:D-fructose-6-phosphate 1-phosphotransferase, EC 2.7.1.11
   ATP + D-fructose-6-phosphate <=> ADP + H+ + D-fructose-1,6-bisphosphate  (cytosol)
   Genes: WQG_RS04060
   KEGG R00756

2. D-Fructose-1,6-bisphosphate 1-phosphohydrolase, EC 3.1.3.11
   H2O + D-fructose-1,6-bisphosphate => Phosphate + D-fructose-6-phosphate  (cytosol)
   Genes: WQG_RS06135 or WQG_RS02610
   KEGG R00762

3. D-fructose-1,6-bisphosphate D-glyceraldehyde-3-phosphate-lyase (glycerone-phosphate-forming), EC 4.1.2.13
   D-fructose-1,6-bisphosphate <=> Glycerone-phosphate + Glyceraldehyde3-phosphate  (cytosol)
   Genes: WQG_RS03830
   KEGG R01068

Subsystem: Methane metabolism